AGORA2 Actinobacillus pleuropneumoniae L20: Propanoate metabolism
Organism: Actinobacillus pleuropneumoniae L20
7 reactions and 10 genes.

- 2-Hydroxybutyrate + NAD+ ⇌ 2-Oxobutanoate + H+ + NADH in the cytosol. 2-Hydroxybutyrate:NAD+ Oxidoreductase (EC 1.1.1.27), encoded by g.1403.peg.1291.
- 2-Oxobutanoate + CoA → Formate + Propanoyl-CoA in the cytosol. 2-Oxobutanoate formate lyase (EC 2.3.1.54), encoded by g.1403.peg.495 or g.1403.peg.1987.
- phosphate + Propanoyl-CoA → CoA + Propanoyl phosphate in the cytosol. Phosphate acetyltransferase (EC 2.3.1.8), encoded by g.1403.peg.1383.
- ADP + Propanoyl phosphate ⇌ ATP + Propionate in the cytosol. Propionate kinase (EC 2.7.2.1), encoded by g.1403.peg.1961.
- 3-hydroxypropionate + NAD+ ⇌ H+ + 3-oxopropanoate + NADH in the cytosol. 3-Hydroxypropionate Dehydrogenase (EC 1.1.1.59), encoded by g.1403.peg.1078.
- CoA + 3-oxopropanoate + NADP+ ⇌ H+ + Malonyl-CoA + NADPH in the cytosol. 3-Oxopropanoate:NADP+ oxidoreductase (decarboxylating, CoA-acetylating), encoded by g.1403.peg.1005 or g.1403.peg.935.
- Acetoacetate + ATP + CoA → Acetoacetyl-CoA + AMP + Diphosphate in the cytosol. Acetoacetyl Coenzyme A:Acetate Coa-Transferase (EC 6.2.1.16), encoded by g.1403.peg.1155 or g.1403.peg.857.